Pathway: Teichoic acid biosynthesis - Acinetobacter sp. DUT-2
KEGG pathway acw00552
Organism: Acinetobacter sp. DUT-2 (Prokaryotes > Bacteria > other Gammaproteobacteria > Acinetobacter)
Projected from a reference pathway through KEGG orthologs, so not all of it need apply to this organism.
Only part of this genome's gene assignments is listed here.
Class: Metabolism > Glycan biosynthesis and metabolism

Reactions
  di-trans,poly-cis-Undecaprenyl diphosphate => di-trans,poly-cis-Undecaprenyl phosphate. di-trans,poly-cis-Undecaprenyl diphosphate + H2O <=> di-trans,poly-cis-Undecaprenyl phosphate + Orthophosphate (R05627, EC 3.6.1.27). Catalysed by undecaprenyl-diphosphatase: A0J50_03435; undecaprenyl-diphosphatase: A0J50_15000, A0J50_17725.
